Path2Models BMID000000141720: Pyrimidine metabolism
Organism: Pseudoalteromonas atlantica (strain T6c / ATCC BAA-1087)
81 reactions and 76 genes.
The model assigns no subsystems; reactions are grouped by the KEGG pathway of their KEGG reaction, so a group may be only a fragment of its pathway. Arrows are two-way because the pipeline did not curate directions.

- UDP + ADP <-> ATP + UMP(2-) in the intracellular. ATP:UMP phosphotransferase (EC 2.7.4.14, 2.7.4.22, 2.7.4.25, 2.7.4.4), encoded by Patl_1251 or Patl_2467 or MetaCyc_GHGT_1273_MONOMER or MetaCyc_GHGT_2513_MONOMER. KEGG R00158.
- uracil + 5-phosphoribosyl diphosphate <-> diphosphate(3-) + UMP(2-) in the intracellular. UMP:diphosphate phospho-alpha-D-ribosyltransferase (EC 2.4.2.9), encoded by Patl_0086 or MetaCyc_GHGT_92_MONOMER. KEGG R00966.
- orotate + 5-phosphoribosyl diphosphate <-> diphosphate(3-) + orotidine 5'-phosphate(3-) in the intracellular. Orotidine-5'-phosphate:diphosphate phospho-alpha-D-ribosyl-transferase (EC 2.4.2.10), encoded by Patl_4281 or MetaCyc_GHGT_4363_MONOMER. KEGG R01870.
- H(+) + orotidine 5'-phosphate(3-) <-> CO(2) + UMP(2-) in the intracellular. orotidine-5'-phosphate carboxy-lyase (UMP-forming) (EC 4.1.1.23), encoded by Patl_2463 or MetaCyc_GHGT_2509_MONOMER. KEGG R00965.
- H(+) + ADP + UMP(2-) <-> uridine + ATP in the intracellular. ATP:uridine 5'-phosphotransferase (EC 2.7.1.48), encoded by Patl_0533 or MetaCyc_GHGT_545_MONOMER. KEGG R00964.
- 2 H(+) + UDP + UMP(2-) <-> UTP (3-) + uridine in the intracellular. UTP:uridine 5'-phosphotransferase (EC 2.7.1.48), encoded by Patl_0533. KEGG R00967.
- H(+) + uridine + GTP <-> H(+) + GDP(2-) + UMP(2-) in the intracellular. GTP:uridine 5'-phosphotransferase (EC 2.7.1.48), encoded by Patl_0533 or MetaCyc_GHGT_545_MONOMER. KEGG R00968.
- H(+) + cytidine + GTP <-> H(+) + GDP(2-) + CMP in the intracellular. GTP:cytidine 5'-phosphotransferase (EC 2.7.1.-, 2.7.1.48), encoded by Patl_0533. KEGG R00517.
- 2 H(+) + UMP(2-) + IDP <-> uridine + ITP(3-) in the intracellular. ITP:uridine 5'-phosphotransferase (EC 2.7.1.48), encoded by Patl_0533. KEGG R00970.
- 2 H(+) + CMP + IDP <-> cytidine + ITP(3-) in the intracellular. ITP:cytidine 5'-phosphotransferase (EC 2.7.1.48), encoded by Patl_0533. KEGG R00962.
- H(+) + CMP + ADP <-> ATP + cytidine in the intracellular. ATP:cytidine 5'-phosphotransferase (EC 2.7.1.-, 2.7.1.48, 2.7.1.76), encoded by Patl_0533. KEGG R00513.
- 2 H(+) + UDP + CMP <-> UTP (3-) + cytidine in the intracellular. UTP:cytidine 5'-phosphotransferase (EC 2.7.1.48), encoded by Patl_0533. KEGG R00516.
- H(+) + CMP + dADP <-> dATP + cytidine in the intracellular. dATP:cytidine 5'-phosphotransferase (EC 2.7.1.48), encoded by Patl_0533. KEGG R01548.
- 2 H(+) + CMP + dGDP <-> cytidine + dGTP(3-) in the intracellular. dGTP:cytidine 5'-phosphotransferase (EC 2.7.1.48), encoded by Patl_0533. KEGG R02091.
- 2 H(+) + dTDP + CMP <-> cytidine + dTTP(3-) in the intracellular. dTTP:cytidine 5'-phosphotransferase (EC 2.7.1.48), encoded by Patl_0533. KEGG R02096.
- 2 H(+) + CMP + dCDP <-> cytidine + dCTP(3-) in the intracellular. dCTP:cytidine 5'-phosphotransferase (EC 2.7.1.48), encoded by Patl_0533. KEGG R02371.
- 2 H(+) + CMP + dUDP <-> cytidine + dUTP(3-) in the intracellular. dUTP:cytidine 5'-phosphotransferase (EC 2.7.1.48), encoded by Patl_0533. KEGG R02372.
- H2O + CMP <-> cytidine + phosphate in the intracellular. Cytidine-5'-monophosphate phosphohydrolase (EC 3.1.3.1, 3.1.3.2, 3.1.3.5), encoded by Patl_2017 or Patl_2032 or Patl_3860. KEGG R00511.
- H(+) + H2O + cytidine <-> NH4(+) + uridine in the intracellular. Cytidine aminohydrolase (EC 3.5.4.5), encoded by Patl_0790 or MetaCyc_GHGT_804_MONOMER. KEGG R01878.
- H(+) + H2O + CTP(3-) <-> UTP (3-) + NH4(+) in the intracellular. CTP aminohydrolase (EC 3.5.4.13), encoded by Patl_1899. KEGG R00568.
- 2 H(+) + CTP(3-) + ADP + phosphate <-> UTP (3-) + NH4(+) + ATP in the intracellular. UTP:ammonia ligase (ADP-forming) (EC 6.3.4.2), encoded by Patl_3265. KEGG R00571.
- H(+) + H2O + cytosine <-> NH4(+) + uracil in the intracellular. Cytosine aminohydrolase (EC 3.5.4.1), encoded by Patl_3869 or MetaCyc_GHGT_3941_MONOMER. KEGG R00974.
- H(+) + H2O + dCTP(3-) <-> NH4(+) + dUTP(3-) in the intracellular. dCTP aminohydrolase (EC 3.5.4.13, 3.5.4.14), encoded by Patl_1899 or MetaCyc_GHGT_333_MONOMER or MetaCyc_GHGT_1932_MONOMER. KEGG R02325.
- 2 H(+) + dUDP + UMP(2-) <-> uridine + dUTP(3-) in the intracellular. dUTP:uridine 5'-phosphotransferase (EC 2.7.1.48), encoded by Patl_0533. KEGG R02332.
- H(+) + ATP + dUDP <-> dUTP(3-) + ADP in the intracellular. ATP:dUDP phosphotransferase (EC 2.7.4.6), encoded by Patl_3130 or MetaCyc_GHGT_3195_MONOMER. KEGG R02331.
- H2O + dUTP(3-) <-> H(+) + diphosphate(3-) + dUMP in the intracellular. dUTP nucleotidohydrolase (EC 3.6.1.19, 3.6.1.23), encoded by Patl_3287 or MetaCyc_GHGT_1932_MONOMER. KEGG R02100.
- dUDP + ADP <-> dUMP + ATP in the intracellular. ATP:dUMP phosphotransferase (EC 2.7.4.14, 2.7.4.22, 2.7.4.25, 2.7.4.4, 2.7.4.9, 2.7.4.-), encoded by Patl_2117. KEGG R02098.
- H(+) + dUMP + ADP <-> ATP + 2'-deoxyuridine in the intracellular. ATP:deoxyuridine 5'-phosphotransferase (EC 2.7.1.21, 2.7.1.76), encoded by Patl_0626 or MetaCyc_GHGT_639_MONOMER. KEGG R02099.
- H(+) + H2O + 2'-deoxycytidine <-> NH4(+) + 2'-deoxyuridine in the intracellular. Deoxycytidine aminohydrolase (EC 3.5.4.14, 3.5.4.5), encoded by Patl_0790. KEGG R02485.
- 2'-deoxyuridine + phosphate <-> uracil + 2-deoxy-alpha-D-ribose 1-phosphate(2-) in the intracellular. deoxyuridine:orthophosphate 2-deoxy-D-ribosyltransferase (EC 2.4.2.1, 2.4.2.2, 2.4.2.23, 2.4.2.4), no gene assigned. KEGG R02484.
- thymidine + phosphate <-> thymine + 2-deoxy-alpha-D-ribose 1-phosphate(2-) in the intracellular. thymidine:phosphate deoxy-alpha-D-ribosyltransferase (EC 2.4.2.2, 2.4.2.4), no gene assigned. KEGG R01570.
- H(+) + H2O + 5-methylcytosine <-> NH4(+) + thymine in the intracellular. 5-Methylcytosine aminohydrolase (EC 3.5.4.1), encoded by Patl_3869. KEGG R01411.
- H(+) + H2O + dCMP(2-) <-> NH4(+) + dUMP in the intracellular. dCMP aminohydrolase (EC 3.5.4.12, 3.5.4.14), encoded by MetaCyc_GHGT_3180_MONOMER. KEGG R01663.
- (6R)-5,10-methylenetetrahydrofolate + dUMP <-> dTMP + dihydrofolate(2-) in the intracellular. 5,10-Methylenetetrahydrofolate:dUMP C-methyltransferase (EC 2.1.1.45), encoded by Patl_3837 or MetaCyc_GHGT_3909_MONOMER. KEGG R02101.
- dTDP + ADP <-> dTMP + ATP in the intracellular. ATP:dTMP phosphotransferase (EC 2.7.4.12, 2.7.4.9), encoded by Patl_2117 or MetaCyc_GHGT_2152_MONOMER. KEGG R02094.
- H2O + dTMP <-> thymidine + phosphate in the intracellular. Thymidylate 5'-phosphohydrolase (EC 3.1.3.35, 3.1.3.5), encoded by Patl_2017 or Patl_2032 or Patl_3860. KEGG R01569.
- H(+) + dTMP + ADP <-> ATP + thymidine in the intracellular. ATP:thymidine 5'-phosphotransferase (EC 2.7.1.21), encoded by Patl_0626 or MetaCyc_GHGT_639_MONOMER. KEGG R01567.
- H(+) + H2O + (Z)-3-aminoacrylate <-> NH4(+) + 3-oxopropanoate in the intracellular. R09983 (EC 3.5.1.-), no gene assigned. KEGG R09983.
- H(+) + 3-oxopropanoate + NADPH <-> NADP(+) + 3-hydroxypropanoate in the intracellular. 3-hydroxypropionate:NADP+ oxidoreductase (EC 1.1.1.-, 1.1.1.298), no gene assigned. KEGG R09289.
- H(+) + thioredoxin disulfide + NADPH <-> thioredoxin + NADP(+) in the intracellular. NADPH:oxidized-thioredoxin oxidoreductase (EC 1.6.4.5, 1.8.1.9), encoded by Patl_2370. KEGG R02016.
- thioredoxin + UDP <-> thioredoxin disulfide + H2O + dUDP in the intracellular. 2'-Deoxyuridine 5'-diphosphate:oxidized-thioredoxin 2'-oxidoreductase (EC 1.17.4.1), encoded by Patl_2473 or Patl_2474 or MetaCyc_GHGT_2519_MONOMER or MetaCyc_GHGT_2520_MONOMER. KEGG R02018.
- thioredoxin + CDP <-> thioredoxin disulfide + H2O + dCDP in the intracellular. 2'-Deoxycytidine diphosphate:oxidized-thioredoxin 2'-oxidoreductase (EC 1.17.4.1), encoded by Patl_2473 or Patl_2474. KEGG R02024.
- 2 H(+) + dCDP + UMP(2-) <-> uridine + dCTP(3-) in the intracellular. dCTP:uridine 5'-phosphotransferase (EC 2.7.1.48), encoded by Patl_0533. KEGG R02327.
- H(+) + ATP + dCDP <-> dCTP(3-) + ADP in the intracellular. ATP:dCDP phosphotransferase (EC 2.7.4.6), encoded by Patl_3130 or MetaCyc_GHGT_3195_MONOMER. KEGG R02326.
- diphosphate(3-) + DNA <-> dCTP(3-) + DNA in the intracellular. Deoxycytidine triphosphate:DNA deoxynucleotidyltransferase (DNA-directed) (EC 2.7.7.7), encoded by Patl_0002 or Patl_0015 or Patl_0529 or Patl_1264 or Patl_1564 or Patl_2116 or Patl_2348 or Patl_2364 or Patl_2503 or Patl_2897 or Patl_3563. KEGG R00377.
- diphosphate(3-) + DNA <-> dTTP(3-) + DNA in the intracellular. deoxythymidine triphosphate:DNA deoxynucleotidyltransferase (DNA-directed) (EC 2.7.7.7), encoded by Patl_0002 or Patl_0015 or Patl_0529 or Patl_1264 or Patl_1564 or Patl_2116 or Patl_2348 or Patl_2364 or Patl_2503 or Patl_2897 or Patl_3563. KEGG R00378.
- 2 H(+) + dTDP + UMP(2-) <-> uridine + dTTP(3-) in the intracellular. dTTP:uridine 5'-phosphotransferase (EC 2.7.1.48), encoded by Patl_0533. KEGG R02097.
- H(+) + dTDP + ATP <-> dTTP(3-) + ADP in the intracellular. ATP:dTDP phosphotransferase (EC 2.7.4.6), encoded by Patl_3130 or MetaCyc_GHGT_3195_MONOMER. KEGG R02093.
- H(+) + dADP + UMP(2-) <-> dATP + uridine in the intracellular. dATP:uridine 5'-phosphotransferase (EC 2.7.1.48), encoded by Patl_0533. KEGG R01549.
- 2 H(+) + dGDP + UMP(2-) <-> uridine + dGTP(3-) in the intracellular. dGTP:uridine 5'-phosphotransferase (EC 2.7.1.48), encoded by Patl_0533. KEGG R01880.
- H2O + UMP(2-) <-> uridine + phosphate in the intracellular. Uridine 5'-monophosphate phosphohydrolase (EC 3.1.3.1, 3.1.3.2, 3.1.3.25, 3.1.3.31, 3.1.3.5, 3.1.4.16), encoded by Patl_2017 or Patl_2032 or Patl_3860. KEGG R00963.
- uridine + phosphate <-> uracil + alpha-D-ribose 1-phosphate(2-) in the intracellular. Uridine:phosphate alpha-D-ribosyltransferase (EC 2.4.2.2, 2.4.2.3), no gene assigned. KEGG R01876.
- H2O + pseudouridine 5'-phosphate(2-) <-> uracil + D-ribose 5-phosphate in the intracellular. uracil hydro-lyase (adding D-ribose 5-phosphate;pseudouridine-5'-phosphate-forming) (EC 3.2.-.-, 4.2.1.70), encoded by MetaCyc_GHGT_1357_MONOMER or MetaCyc_GHGT_1634_MONOMER or MetaCyc_GHGT_1660_MONOMER or MetaCyc_GHGT_1728_MONOMER or MetaCyc_GHGT_2168_MONOMER or MetaCyc_GHGT_3253_MONOMER or MetaCyc_GHGT_3903_MONOMER or MetaCyc_GHGT_3931_MONOMER. KEGG R01055.
- H(+) + (Z)-3-ureidoacrylate peracid + flavin mononucleotide <-> uracil + FMNH2 + dioxygen in the intracellular. uracil,FMNH2:oxygen oxidoreductase (uracil hydroxylating, ring-opening) (EC 1.14.99.46), no gene assigned. KEGG R09936.
- dCDP + ADP <-> dCMP(2-) + ATP in the intracellular. ATP:dCMP phosphotransferase (EC 2.7.4.14, 2.7.4.25, 2.7.4.-), encoded by Patl_2467 or MetaCyc_GHGT_2513_MONOMER. KEGG R01665.
- H2O + dCMP(2-) <-> 2'-deoxycytidine + phosphate in the intracellular. 2'-Deoxycytidine 5'-monophosphate phosphohydrolase (EC 3.1.3.-, 3.1.3.5), encoded by Patl_2017 or Patl_2032 or Patl_3860. KEGG R01664.
- H2O + dCDP <-> H(+) + dCMP(2-) + phosphate in the intracellular. dCDP nucleotidohydrolase (EC 3.6.1.12, 3.6.1.15, 3.6.1.19, 3.6.1.6, 3.6.1.9), encoded by Patl_2467. KEGG R01667.
- diphosphate(3-) + A 3'-phosphopolynucleotide <-> UTP (3-) + A 3'-phosphopolynucleotide in the intracellular. UTP:RNA uridylyltransferase (EC 2.7.7.48, 2.7.7.52, 2.7.7.6), encoded by Patl_0348 or Patl_0598 or Patl_0599 or Patl_1014. KEGG R00443.
- UDP + A 3'-phosphopolynucleotide <-> A 3'-phosphopolynucleotide + phosphate in the intracellular. polyribonucleotide:phosphate uridylyltransferase (EC 2.7.7.8), encoded by Patl_1632. KEGG R00438.
- A 3'-phosphopolynucleotide + CTP(3-) <-> diphosphate(3-) + A 3'-phosphopolynucleotide in the intracellular. CTP:RNA cytidylyltransferase (DNA-directed) (EC 2.7.7.48, 2.7.7.6), encoded by Patl_0348 or Patl_0598 or Patl_0599 or Patl_1014. KEGG R00442.
- CDP + A 3'-phosphopolynucleotide <-> A 3'-phosphopolynucleotide + phosphate in the intracellular. polyribonucleotide:phosphate cytidylyltransferase (EC 2.7.7.8), encoded by Patl_1632. KEGG R00440.
- H(+) + diphosphate(3-) + UMP(2-) <-> UTP (3-) + H2O in the intracellular. Uridine triphosphate pyrophosphohydrolase (EC 3.1.3.31, 3.1.4.1, 3.6.1.19, 3.6.1.23, 3.6.1.8, 3.6.1.9), encoded by Patl_3706 or Patl_3287. KEGG R00662.
- H(+) + UDP + ATP <-> UTP (3-) + ADP in the intracellular. ATP:UDP phosphotransferase (EC 2.7.4.6), encoded by Patl_3130. KEGG R00156.
- 2 H(+) + CTP(3-) + ADP + L-glutamate + phosphate <-> UTP (3-) + H2O + ATP + L-glutamine zwitterion in the intracellular. UTP:L-glutamine amido-ligase (ADP-forming) (EC 6.3.4.2), encoded by Patl_3265 or MetaCyc_GHGT_3334_MONOMER. KEGG R00573.
- H2O + 2 ATP + L-glutamine zwitterion + bicarbonate <-> 2 H(+) + carbamoyl phosphate(2-) + 2 ADP + L-glutamate + phosphate in the intracellular. hydrogen-carbonate:L-glutamine amido-ligase (ADP-forming, carbamate-phosphorylating) (EC 6.3.5.5), encoded by Patl_2214 or Patl_2215 or MetaCyc_GHGT_325_MONOMER or MetaCyc_GHGT_2250_MONOMER or MetaCyc_GHGT_2986_MONOMER or MetaCyc_GHGT_2249_MONOMER. KEGG R00575.
- H(+) + N-carbamoyl-L-aspartate(2-) + phosphate <-> carbamoyl phosphate(2-) + L-aspartate(1-) in the intracellular. carbamoyl-phosphate:L-aspartate carbamoyltransferase (EC 2.1.3.2), encoded by Patl_0496 or MetaCyc_GHGT_508_MONOMER. KEGG R01397.
- H(+) + H(+) + UDP + phosphate <-> UTP (3-) + H2O in the intracellular. UTP phosphohydrolase (EC 3.1.3.31, 3.1.3.8, 3.6.1.15, 3.6.1.28, 3.6.1.3, 3.6.1.39, 3.6.1.5, 3.6.1.6, 3.6.1.9, 3.6.3.44, 3.6.4.1, 3.6.4.12, 3.6.4.13, 3.6.4.2, 3.6.4.8, 3.6.4.9), no gene assigned. KEGG R00159.
- H2O + CTP(3-) <-> H(+) + diphosphate(3-) + CMP in the intracellular. CTP diphosphohydrolase (diphosphate-forming) (EC 3.6.1.-, 3.6.1.19, 3.6.1.8), encoded by Patl_3706. KEGG R00515.
- H2O + UDP-D-glucose(2-) <-> 2 H(+) + UMP(2-) + alpha-D-glucose 1-phosphate(2-) in the intracellular. UDP-glucose glucophosphohydrolase (EC 3.6.1.45, 3.6.1.8, 3.6.1.9), encoded by Patl_3706. KEGG R00287.
- UDP + H2O <-> H(+) + UMP(2-) + phosphate in the intracellular. UDP phosphohydrolase (EC 3.1.3.31, 3.6.1.15, 3.6.1.22, 3.6.1.42, 3.6.1.5, 3.6.1.6, 3.6.1.9, 3.6.4.9), no gene assigned. KEGG R00155.
- orotate + succinate(2-) <-> (S)-dihydroorotate + fumarate(2-) in the intracellular. (S)-dihydroorotate:fumarate oxidoreductase (EC 1.3.98.1), encoded by Patl_2003 or MetaCyc_GHGT_2038_MONOMER. KEGG R01867.
- H2O + (S)-dihydroorotate <-> H(+) + N-carbamoyl-L-aspartate(2-) in the intracellular. (S)-dihydroorotate amidohydrolase (EC 3.5.2.3), encoded by Patl_0584 or MetaCyc_GHGT_596_MONOMER. KEGG R01993.
- orotate + a quinol <-> a quinone + (S)-dihydroorotate in the intracellular. (S)-dihydroorotate:quinone oxidoreductase (EC 1.3.5.2), encoded by Patl_2003. KEGG R01868.
- H(+) + NADH(2-) + orotate <-> (S)-dihydroorotate + NAD(+) in the intracellular. (S)-dihydroorotate:NAD+ oxidoreductase (EC 1.3.1.14, 1.3.3.2, 1.3.99.11), encoded by Patl_2003 or MetaCyc_GHGT_2038_MONOMER. KEGG R01869.
- H2O + (Z)-3-ureidoacrylate + NAD(+) <-> NADH(2-) + (Z)-3-ureidoacrylate peracid in the intracellular. R09981, no gene assigned. KEGG R09981.
- H2O + (Z)-3-ureidoacrylate peracid <-> H(+) + (Z)-3-aminoperacrylic acid + carbamate in the intracellular. (Z)-3-ureidoacrylate-peracid amidohydrolase (EC 3.5.1.-, 3.5.1.110), no gene assigned. KEGG R09947.
- H(+) + pseudouridine 5'-phosphate(2-) + ADP <-> ATP + pseudouridine in the intracellular. ATP:pseudouridine 5'-phosphotransferase (EC 2.7.1.83), no gene assigned. KEGG R03315.
- H(+) + CDP + ATP <-> CTP(3-) + ADP in the intracellular. ATP:CDP phosphotransferase (EC 2.7.4.3, 2.7.4.6), encoded by Patl_3130 or MetaCyc_GHGT_3195_MONOMER. KEGG R00570.
- H2O + CTP(3-) <-> H(+) + CDP + phosphate in the intracellular. CTP phosphohydrolase (EC 3.1.3.2, 3.1.3.8, 3.1.4.16, 3.1.4.37, 3.6.1.15, 3.6.1.28, 3.6.1.3, 3.6.1.5, 3.6.1.6, 3.6.1.9, 3.6.3.44, 3.6.4.1, 3.6.4.12, 3.6.4.13, 3.6.4.2, 3.6.4.8, 3.6.4.9), no gene assigned. KEGG R00569.
- CDP + ADP <-> ATP + CMP in the intracellular. ATP:CMP phosphotransferase (EC 2.7.4.14, 2.7.4.25, 2.7.4.3), encoded by Patl_2467 or MetaCyc_GHGT_2513_MONOMER. KEGG R00512.
- H2O + CDP <-> H(+) + CMP + phosphate in the intracellular. CDP phosphohydrolase (EC 3.1.3.2, 3.1.3.31, 3.1.4.16, 3.1.4.37, 3.6.1.15, 3.6.1.5, 3.6.1.6, 3.6.1.9, 3.6.4.9), no gene assigned. KEGG R00514.